# Galactose metabolism - Pseudomonas putida BIRD-1
KEGG pathway ppb00052
Organism: Pseudomonas putida BIRD-1 (Prokaryotes > Bacteria > other Gammaproteobacteria > Pseudomonas)
Genes are placed on KEGG's reference pathway by orthology. The organism may not use every step.
Class: Metabolism > Carbohydrate metabolism

[Galactose degradation, Leloir pathway, galactose => alpha-D-glucose-1P (module M00632, partly present)]
1) D-Galactose <=> alpha-D-Galactose (R10619, EC 5.1.3.3). Catalysed by aldose 1-epimerase: PPUBIRD1_1210.
2) alpha-D-Galactose => alpha-D-Galactose 1-phosphate. Reaction R01092. No gene is listed for this step.
3) alpha-D-Galactose 1-phosphate + UDP-glucose <=> UDP-alpha-D-galactose + D-Glucose 1-phosphate. Reaction R00955. No gene is listed for this step.
4) UDP-alpha-D-galactose <=> UDP-glucose. UDP-glucose <=> UDP-alpha-D-galactose (R00291, EC 5.1.3.2). Catalysed by UDP-glucose 4-epimerase: PPUBIRD1_2604, PPUBIRD1_0542.

[Further reactions]
alpha-D-Glucose <=> alpha-D-Glucose 6-phosphate. ATP + alpha-D-Glucose <=> ADP + alpha-D-Glucose 6-phosphate (R01786, EC 2.7.1.2). Catalysed by glucokinase: glk (PPUBIRD1_1061).
Sucrose => D-Glucose + D-Fructose. Sucrose + H2O <=> D-Fructose + D-Glucose (R00801, EC 3.2.1.26). Catalysed by beta-fructofuranosidase: PPUBIRD1_2469.
Raffinose => Melibiose. Raffinose + H2O <=> Melibiose + D-Fructose (R02410, EC 3.2.1.26). Catalysed by beta-fructofuranosidase: PPUBIRD1_2469.
Stachyose => D-Gal alpha 1->6D-Gal alpha 1->6D-Glucose. Stachyose + H2O <=> D-Gal alpha 1->6D-Gal alpha 1->6D-Glucose + D-Fructose (R03635, EC 3.2.1.26). Catalysed by beta-fructofuranosidase: PPUBIRD1_2469.
D-Glucose 1-phosphate <=> UDP-glucose. UTP + D-Glucose 1-phosphate <=> Diphosphate + UDP-glucose (R00289, EC 2.7.7.9). Catalysed by UTP--glucose-1-phosphate uridylyltransferase: galU (PPUBIRD1_1959).
D-Glucose 1-phosphate <=> alpha-D-Glucose 6-phosphate (R00959, EC 5.4.2.2). Catalysed by phosphoglucomutase: PPUBIRD1_2214; phosphomannomutase / phosphoglucomutase: PPUBIRD1_5082.
